A KEGG organism pathway
Organism: Pelodictyon luteolum (Prokaryotes > Bacteria > Chlorobiota > Pelodictyon) (part 5 of 6)
Genes are placed on KEGG's reference pathway by orthology. The organism may not use every step.

## Further reactions
Adenylated molybdopterin <=> Molybdoenzyme molybdenum cofactor. Adenylated molybdopterin + Molybdate <=> Molybdoenzyme molybdenum cofactor + AMP + H2O (R09735, EC 2.10.1.1). Catalysed by molybdopterin molybdotransferase: Plut_0149.
3-Aminopropanal <=> beta-Alanine. 3-Aminopropanal + NAD+ + H2O <=> beta-Alanine + NADH + H+ (R00904, EC 1.2.1.3). Catalysed by aldehyde dehydrogenase (NAD+): Plut_0300.
8-Amino-7-(carboxyamino)nonanoate <=> Dethiobiotin. 8-Amino-7-(carboxyamino)nonanoate + ATP <=> Dethiobiotin + ADP + Orthophosphate (R12934, EC 6.3.3.3). Catalysed by dethiobiotin synthetase: Plut_2066.
UDP-2-acetamido-2-deoxy-alpha-D-ribo-hex-3-uluronate <=> UDP-2-acetamido-3-amino-2,3-dideoxy-alpha-D-glucuronate. UDP-2-acetamido-2-deoxy-alpha-D-ribo-hex-3-uluronate + L-Glutamate <=> UDP-2-acetamido-3-amino-2,3-dideoxy-alpha-D-glucuronate + 2-Oxoglutarate (R10141, EC 2.6.1.98). Catalysed by UDP-2-acetamido-2-deoxy-ribo-hexuluronate aminotransferase: Plut_1482.
gamma-Carotene <=> 1'-Hydroxy-gamma-carotene. gamma-Carotene + H2O <=> 1'-Hydroxy-gamma-carotene (R07516, EC 4.2.1.131). Catalysed by carotenoid 1,2-hydratase: Plut_1720.
1D-myo-Inositol 3-phosphate <=> myo-Inositol. 1D-myo-Inositol 3-phosphate + H2O <=> myo-Inositol + Orthophosphate (R01187, EC 3.1.3.25). Catalysed by myo-inositol-1(or 4)-monophosphatase: Plut_1639.
L-Arginine <=> Agmatine. L-Arginine <=> Agmatine + CO2 (R00566, EC 4.1.1.19). Catalysed by arginine decarboxylase: Plut_0567.
N4-Acetylaminobutanal <=> 4-Acetamidobutanoate. N4-Acetylaminobutanal + NAD+ + H2O <=> 4-Acetamidobutanoate + NADH + H+ (R05050, EC 1.2.1.3). Catalysed by aldehyde dehydrogenase (NAD+): Plut_0300.
UDP-alpha-D-galactose <=> UDP-glucose. UDP-glucose <=> UDP-alpha-D-galactose (R00291, EC 5.1.3.2). Catalysed by UDP-glucose 4-epimerase: Plut_0420, Plut_1847.
Sulfite <=> Protein-trisulfide. Protein-trisulfide + NAD+ + 3 H2O <=> Protein dithiol + Sulfite + NADH + H+ (R00861, EC 1.8.1.22). Catalysed by dissimilatory sulfite reductase alpha subunit: Plut_0036; dissimilatory sulfite reductase beta subunit: Plut_0037; dissimilatory sulfite reductase flavoprotein subunit: Plut_0038.
Protein-trisulfide <=> Hydrogen sulfide. Hydrogen sulfide + Protein dithiol + 2 p-Benzoquinone <=> Protein-trisulfide + 2 Hydroquinone (R13227, EC 1.8.5.10). Catalysed by [DsrC]-trisulfide reductase subunit M: Plut_0044; [DsrC]-trisulfide reductase subunit K: Plut_0045; [DsrC]-trisulfide reductase subunit J: Plut_0046; [DsrC]-trisulfide reductase subunit O: Plut_0047.
1-Acyl-sn-glycerol 3-phosphate <=> Phosphatidate. Phosphatidate + CoA <=> 1-Acyl-sn-glycerol 3-phosphate + Acyl-CoA (R02241, EC 2.3.1.51). Catalysed by 1-acyl-sn-glycerol-3-phosphate acyltransferase: Plut_1250, Plut_1988.
2,5-Dioxopentanoate <=> 2-Oxoglutarate. 2,5-Dioxopentanoate + NADP+ + H2O <=> 2-Oxoglutarate + NADPH + H+ (R00264, EC 1.2.1.3). Catalysed by aldehyde dehydrogenase (NAD+): Plut_0300.
(S)-1-Pyrroline-5-carboxylate <=> L-Proline. L-Proline + NAD+ <=> (S)-1-Pyrroline-5-carboxylate + NADH + H+ (R01248, EC 1.5.1.2). Catalysed by pyrroline-5-carboxylate reductase: Plut_0150.
N-Acetylmuramate <=> N-Acetylmuramic acid alpha-1-phosphate. N-Acetylmuramate + ATP <=> N-Acetylmuramic acid alpha-1-phosphate + ADP (R11024, EC 2.7.1.221). Catalysed by N-acetylmuramate 1-kinase: Plut_2006.
O-Phospho-L-serine <=> L-Serine. O-Phospho-L-serine + H2O <=> L-Serine + Orthophosphate (R00582, EC 3.1.3.3). Catalysed by phosphoserine phosphatase: Plut_1948.
Prephenate <=> Phenylpyruvate. Prephenate <=> Phenylpyruvate + H2O + CO2 (R01373, EC 4.2.1.51). Catalysed by prephenate dehydratase: Plut_1644.
Phenylpyruvate <=> L-Phenylalanine. L-Phenylalanine + 2-Oxoglutarate <=> Phenylpyruvate + L-Glutamate (R00694, EC 2.6.1.1, 2.6.1.9). Catalysed by aspartate aminotransferase: Plut_1189; histidinol-phosphate aminotransferase: Plut_1206.
Prephenate <=> 3-(4-Hydroxyphenyl)pyruvate. Prephenate + NAD+ <=> 3-(4-Hydroxyphenyl)pyruvate + CO2 + NADH + H+ (R01728, EC 1.3.1.12). Catalysed by prephenate dehydrogenase: Plut_2049.
Succinate semialdehyde <=> Succinate. Succinate semialdehyde + NAD+ + H2O <=> Succinate + NADH + H+ (R00713, EC 1.2.1.16). Catalysed by succinate-semialdehyde dehydrogenase / glutarate-semialdehyde dehydrogenase: Plut_0352.
Succinate semialdehyde <=> Succinate. Succinate semialdehyde + NADP+ + H2O <=> Succinate + NADPH + H+ (R00714, EC 1.2.1.16, 1.2.1.79). Catalysed by succinate-semialdehyde dehydrogenase / glutarate-semialdehyde dehydrogenase: Plut_0352.
L-Arogenate <=> L-Phenylalanine. L-Arogenate <=> L-Phenylalanine + H2O + CO2 (R00691, EC 4.2.1.51). Catalysed by prephenate dehydratase: Plut_1644.
N-Acetyl-D-mannosamine <=> N-Acetylneuraminate. N-Acetylneuraminate + Orthophosphate <=> N-Acetyl-D-mannosamine + Phosphoenolpyruvate + H2O (R01804, EC 2.5.1.56). Catalysed by N-acetylneuraminate synthase: Plut_1274.
Starch <=> D-Glucose 1-phosphate. Starch + Orthophosphate <=> Amylose + D-Glucose 1-phosphate (R02111, EC 2.4.1.1). Catalysed by glycogen phosphorylase: Plut_1595.
Hexadecanoic acid <=> Palmitoyl-CoA. ATP + Hexadecanoic acid + CoA <=> AMP + Palmitoyl-CoA + Diphosphate (R01280, EC 6.2.1.3). Catalysed by long-chain-fatty-acid---CoA ligase: Plut_0972, Plut_2064.
Ubiquinone + NADH + H+ => Ubiquinol + NAD+. Ubiquinone + NADH + H+ + 4 H+ <=> Ubiquinol + NAD+ + 4 H+ (R11945, EC 7.1.1.2). Catalysed by NADH-quinone oxidoreductase subunit A: Plut_0743; NADH-quinone oxidoreductase subunit B: Plut_0744; NADH-quinone oxidoreductase subunit C: Plut_0745; NADH-quinone oxidoreductase subunit D: Plut_0746; NADH-quinone oxidoreductase subunit H: Plut_0747; NADH-quinone oxidoreductase subunit I: Plut_0748; NADH-quinone oxidoreductase subunit J: Plut_0749; NADH-quinone oxidoreductase subunit K: Plut_0750; NADH-quinone oxidoreductase subunit L: Plut_0751; NADH-quinone oxidoreductase subunit M: Plut_0752; NADH-quinone oxidoreductase subunit N: Plut_0753.
D-Ribose 5-phosphate <=> 5-Phospho-alpha-D-ribose 1-diphosphate. ATP + D-Ribose 5-phosphate <=> AMP + 5-Phospho-alpha-D-ribose 1-diphosphate (R01049, EC 2.7.6.1). Catalysed by ribose-phosphate pyrophosphokinase: Plut_1341.
Plastoquinol + Oxidized plastocyanin => Plastoquinone + Reduced plastocyanin. Plastoquinol + 2 Oxidized plastocyanin + 2 H+ <=> Plastoquinone + 2 Reduced plastocyanin + 4 H+ (R03817, EC 7.1.1.6). Catalysed by cytochrome b6-f complex iron-sulfur subunit: Plut_1719.
2-Oxoadipate <=> Glutaryl-CoA. 2-Oxoadipate + CoA + NAD+ <=> Glutaryl-CoA + CO2 + NADH + H+ (R01933, EC 1.2.1.-). Catalysed by dihydrolipoyl dehydrogenase: Plut_0784.
Malonyl-[acyl-carrier protein] + Hexadecanoyl-[acp] <=> 3-Oxostearoyl-[acp]. Hexadecanoyl-[acp] + Malonyl-[acyl-carrier protein] <=> 3-Oxostearoyl-[acp] + Acyl-carrier protein + CO2 (R07762, EC 2.3.1.179). Catalysed by 3-oxoacyl-[acyl-carrier-protein] synthase II: Plut_0129.
3-Oxostearoyl-[acp] <=> (3R)-3-Hydroxyoctadecanoyl-[acyl-carrier protein]. 3-Oxostearoyl-[acp] + NADPH + H+ <=> (3R)-3-Hydroxyoctadecanoyl-[acyl-carrier protein] + NADP+ (R07763, EC 1.1.1.100). Catalysed by 3-oxoacyl-[acyl-carrier protein] reductase: Plut_0131.
(2E)-Octadecenoyl-[acp] <=> Octadecanoyl-[acyl-carrier protein]. (2E)-Octadecenoyl-[acp] + NADH + H+ <=> Octadecanoyl-[acyl-carrier protein] + NAD+ (R07765, EC 1.3.1.9). Catalysed by enoyl-[acyl-carrier protein] reductase I: Plut_0458.
Octanoic acid <=> [Lipoyl-carrier protein E2]-N6-octanoyl-L-lysine. ATP + Octanoic acid + Lipoyl-carrier protein E2 <=> [Lipoyl-carrier protein E2]-N6-octanoyl-L-lysine + AMP + Diphosphate (R12429, EC 6.3.1.20). Catalysed by lipoate---protein ligase: Plut_1329.
CoA <=> Acyl-carrier protein. CoA + Apo-[acyl-carrier protein] <=> Adenosine 3',5'-bisphosphate + Acyl-carrier protein (R01625, EC 2.7.8.7). Catalysed by holo-[acyl-carrier protein] synthase: Plut_0271.
Propanoyl-CoA <=> Propanoyl phosphate. Propanoyl-CoA + Orthophosphate <=> Propanoyl phosphate + CoA (R00921, EC 2.3.1.8). Catalysed by phosphate acetyltransferase: Plut_1074.
L-Glutamate <=> L-Glutamine. L-Glutamine + H2O <=> L-Glutamate + Ammonia (R00256, EC 3.5.1.2, 6.3.5.5). Catalysed by carbamoyl-phosphate synthase large subunit: Plut_1592, Plut_1651; carbamoyl-phosphate synthase small subunit: Plut_0156; phosphoribosylformylglycinamidine synthase subunit PurQ / glutaminase: Plut_1325.
L-Glutamate <=> D-Glutamate (R00260, EC 5.1.1.3). Catalysed by glutamate racemase: Plut_1735.
2-Oxoglutarate <=> L-Glutamate. 2 L-Glutamate + NADP+ <=> L-Glutamine + 2-Oxoglutarate + NADPH + H+ (R00114, EC 1.4.1.13). Catalysed by glutamate synthase (NADPH) large chain: Plut_0502; glutamate synthase (NADPH) small chain: Plut_0503, Plut_1693.
(4R)-4-Hydroxy-2-oxoglutarate <=> L-erythro-4-Hydroxyglutamate. L-erythro-4-Hydroxyglutamate + 2-Oxoglutarate <=> (4R)-4-Hydroxy-2-oxoglutarate + L-Glutamate (R05052, EC 2.6.1.1). Catalysed by aspartate aminotransferase: Plut_1189.
Ammonia <=> Hydroxylamine. Ammonia + NAD+ + H2O <=> Hydroxylamine + NADH + H+ (R00143, EC 1.7.99.1). Catalysed by hydroxylamine reductase: Plut_1669.
Acetate <=> Acetyl adenylate. ATP + Acetate <=> Diphosphate + Acetyl adenylate (R00316, EC 6.2.1.1). Catalysed by acetyl-CoA synthetase: Plut_1637.
Acetyl adenylate <=> Acetyl-CoA. Acetyl adenylate + CoA <=> AMP + Acetyl-CoA (R00236, EC 6.2.1.1). Catalysed by acetyl-CoA synthetase: Plut_1637.
Acetaldehyde <=> Acetate. Acetaldehyde + NAD+ + H2O <=> Acetate + NADH + H+ (R00710, EC 1.2.1.3). Catalysed by aldehyde dehydrogenase (NAD+): Plut_0300.
Pyruvate <=> (R)-Lactate. (R)-Lactate + 2 Ferricytochrome c <=> Pyruvate + 2 Ferrocytochrome c + 2 H+ (R00197, EC 1.1.2.4). Catalysed by D-lactate dehydrogenase (cytochrome): Plut_0570.
Pyruvate <=> Acetyl-CoA. Pyruvate + CoA + NAD+ <=> Acetyl-CoA + CO2 + NADH + H+ (R00209, EC 1.2.1.104). Catalysed by dihydrolipoyl dehydrogenase: Plut_0784.
L-Cysteate <=> 3-Sulfopyruvate. L-Cysteate + 2-Oxoglutarate <=> 3-Sulfopyruvate + L-Glutamate (R02433, EC 2.6.1.1). Catalysed by aspartate aminotransferase: Plut_1189.
D-Alanine <=> D-Alanyl-D-alanine. ATP + 2 D-Alanine <=> ADP + Orthophosphate + D-Alanyl-D-alanine (R01150, EC 6.3.2.4). Catalysed by D-alanine-D-alanine ligase: Plut_1331.
3-Sulfinylpyruvate <=> 3-Sulfino-L-alanine. 3-Sulfino-L-alanine + 2-Oxoglutarate <=> 3-Sulfinylpyruvate + L-Glutamate (R02619, EC 2.6.1.1). Catalysed by aspartate aminotransferase: Plut_1189.
L-Cysteine + [Enzyme]-cysteine <=> [Enzyme]-S-sulfanylcysteine. [Enzyme]-cysteine + L-Cysteine <=> [Enzyme]-S-sulfanylcysteine + L-Alanine (R07460, EC 2.8.1.7). Catalysed by cysteine desulfurase: Plut_0235.
Mercaptopyruvate <=> L-Cysteine. L-Cysteine + 2-Oxoglutarate <=> Mercaptopyruvate + Glutamate (R00896, EC 2.6.1.1). Catalysed by aspartate aminotransferase: Plut_1189.
Oxaloacetate <=> L-Aspartate. L-Aspartate + H2O + Oxygen <=> Oxaloacetate + Ammonia + Hydrogen peroxide (R00357, EC 1.4.3.16). Catalysed by L-aspartate oxidase: Plut_0565.
Oxaloacetate <=> Pyruvate. Oxaloacetate + 2 Sodium cation <=> Pyruvate + CO2 + 2 Sodium cation (R12212, EC 7.2.4.2). Catalysed by oxaloacetate decarboxylase (Na+ extruding) subunit gamma: Plut_1268; carboxybiotin decarboxylase: Plut_1266, Plut_1434.
L-Threonine O-3-phosphate <=> D-1-Aminopropan-2-ol O-phosphate. L-Threonine O-3-phosphate <=> D-1-Aminopropan-2-ol O-phosphate + CO2 (R06530, EC 4.1.1.81). Catalysed by threonine-phosphate decarboxylase: Plut_1139.
2-Oxoglutarate <=> Succinyl-CoA. 2-Oxoglutarate + CoA + NAD+ <=> Succinyl-CoA + CO2 + NADH + H+ (R08549, EC 1.2.1.105). Catalysed by dihydrolipoyl dehydrogenase: Plut_0784.
D-Glutamate <=> D-Glutamine. D-Glutamine + H2O <=> D-Glutamate + Ammonia (R01579, EC 3.5.1.2). Catalysed by phosphoribosylformylglycinamidine synthase subunit PurQ / glutaminase: Plut_1325.
(S)-Methylmalonate semialdehyde <=> Methylmalonate. (S)-Methylmalonate semialdehyde + NAD+ + H2O <=> Methylmalonate + NADH + H+ (R03869, EC 1.2.1.3). Catalysed by aldehyde dehydrogenase (NAD+): Plut_0300.
Itaconate <=> Itaconyl-CoA. ATP + Itaconate + CoA <=> ADP + Orthophosphate + Itaconyl-CoA (R02404, EC 6.2.1.5). Catalysed by succinyl-CoA synthetase alpha subunit: Plut_1748; succinyl-CoA synthetase beta subunit: Plut_0497.
Glycerone phosphate <=> Methylglyoxal. Glycerone phosphate <=> Methylglyoxal + Orthophosphate (R01016, EC 4.2.3.3). Catalysed by methylglyoxal synthase: Plut_1001.
GTP <=> Guanosine 3'-diphosphate 5'-triphosphate. ATP + GTP <=> AMP + Guanosine 3'-diphosphate 5'-triphosphate (R00429, EC 2.7.6.5). Catalysed by GTP diphosphokinase / guanosine-3',5'-bis(diphosphate) 3'-diphosphatase: Plut_0392.
Guanosine 3'-diphosphate 5'-triphosphate <=> Guanosine 3',5'-bis(diphosphate). Guanosine 3'-diphosphate 5'-triphosphate + H2O <=> Guanosine 3',5'-bis(diphosphate) + Orthophosphate (R03409, EC 3.6.1.11, 3.6.1.40). Catalysed by exopolyphosphatase / guanosine-5'-triphosphate,3'-diphosphate pyrophosphatase: Plut_1684, Plut_2062.
Guanosine 3',5'-bis(diphosphate) <=> GDP. Guanosine 3',5'-bis(diphosphate) + H2O <=> GDP + Diphosphate (R00336, EC 3.1.7.2). Catalysed by GTP diphosphokinase / guanosine-3',5'-bis(diphosphate) 3'-diphosphatase: Plut_0392.
Guanine <=> GMP. GMP + Diphosphate <=> Guanine + 5-Phospho-alpha-D-ribose 1-diphosphate (R01229, EC 2.4.2.8). Catalysed by hypoxanthine phosphoribosyltransferase: Plut_1525.
Xanthine <=> Xanthosine 5'-phosphate. Xanthosine 5'-phosphate + Diphosphate <=> Xanthine + 5-Phospho-alpha-D-ribose 1-diphosphate (R02142, EC 2.4.2.8). Catalysed by hypoxanthine phosphoribosyltransferase: Plut_1525.
Xanthosine 5'-phosphate <=> Xanthosine. Xanthosine 5'-phosphate + H2O <=> Xanthosine + Orthophosphate (R02719, EC 3.1.3.5). Catalysed by 5'/3'-nucleotidase: Plut_0361.
Xanthosine <=> Xanthine. Xanthosine + Orthophosphate <=> Xanthine + alpha-D-Ribose 1-phosphate (R02297, EC 2.4.2.1). Catalysed by purine-nucleoside phosphorylase: Plut_0477.
dGTP <=> dGMP. dGTP + H2O <=> dGMP + Diphosphate (R01855, EC 3.6.1.-). Catalysed by XTP/dITP diphosphohydrolase: Plut_0445.
Deoxyguanosine <=> dGMP. dGMP + H2O <=> Deoxyguanosine + Orthophosphate (R01968, EC 3.1.3.5). Catalysed by 5'/3'-nucleotidase: Plut_0361.
Deoxyguanosine <=> Guanine. Deoxyguanosine + Orthophosphate <=> Guanine + 2-Deoxy-D-ribose 1-phosphate (R01969, EC 2.4.2.1). Catalysed by purine-nucleoside phosphorylase: Plut_0477.
Tetrahydrofolate <=> 10-Formyltetrahydrofolate. 10-Formyltetrahydrofolate + H2O <=> Formate + Tetrahydrofolate (R00944, EC 3.5.1.10). Catalysed by formyltetrahydrofolate deformylase: Plut_0467.
Folinic acid <=> 5,10-Methenyltetrahydrofolate. ATP + Folinic acid + H+ <=> ADP + Orthophosphate + 5,10-Methenyltetrahydrofolate (R02301, EC 6.3.3.2). Catalysed by 5-formyltetrahydrofolate cyclo-ligase: Plut_1015.
Tetrahydrofolate <=> 10-Formyltetrahydrofolate. L-Methionyl-tRNA + 10-Formyltetrahydrofolate <=> Tetrahydrofolate + N-Formylmethionyl-tRNA (R03940, EC 2.1.2.9). Catalysed by methionyl-tRNA formyltransferase: Plut_1472.
Tetrahydrofolate <=> 5,10-Methenyltetrahydrofolate. 5'-Phosphoribosylglycinamide + 5,10-Methenyltetrahydrofolate + H2O <=> 5'-Phosphoribosyl-N-formylglycinamide + Tetrahydrofolate (R04326, EC 2.1.2.2). Catalysed by phosphoribosylglycinamide formyltransferase 1: Plut_0431.
L-Methionine <=> Methanethiol. O-Acetyl-L-homoserine + Methanethiol <=> L-Methionine + Acetate (R00651, EC 2.5.1.49). Catalysed by O-acetylhomoserine (thiol)-lyase: Plut_0592, Plut_1549.
Adenylyl sulfate <=> P1,P4-Bis(5'-adenosyl)tetraphosphate. Adenylyl sulfate + ATP <=> Sulfate + P1,P4-Bis(5'-adenosyl)tetraphosphate (R01618, EC 2.7.7.53). Catalysed by ATP adenylyltransferase: Plut_0735.
Adenosine <=> Adenine. Adenosine + Orthophosphate <=> Adenine + alpha-D-Ribose 1-phosphate (R01561, EC 2.4.2.1). Catalysed by purine-nucleoside phosphorylase: Plut_0477; purine-nucleoside/S-methyl-5'-thioadenosine phosphorylase / adenosine deaminase: Plut_2101.
AMP <=> Adenine. AMP + Diphosphate <=> Adenine + 5-Phospho-alpha-D-ribose 1-diphosphate (R00190, EC 2.4.2.7). Catalysed by adenine phosphoribosyltransferase: Plut_1727.
P1,P4-Bis(5'-adenosyl)tetraphosphate <=> ADP. ADP + ATP <=> Orthophosphate + P1,P4-Bis(5'-adenosyl)tetraphosphate (R00126, EC 2.7.7.53). Catalysed by ATP adenylyltransferase: Plut_0735.
3',5'-Cyclic AMP <=> AMP. 3',5'-Cyclic AMP + H2O <=> AMP (R00191, EC 3.1.4.53). Catalysed by 3',5'-cyclic-AMP phosphodiesterase: Plut_1594.
dADP <=> dAMP. ATP + dAMP <=> ADP + dADP (R01547, EC 2.7.4.3). Catalysed by adenylate kinase: Plut_0949.
dAMP <=> Deoxyadenosine. dAMP + H2O <=> Deoxyadenosine + Orthophosphate (R02088, EC 3.1.3.5). Catalysed by 5'/3'-nucleotidase: Plut_0361.
Deoxyadenosine <=> Adenine. Deoxyadenosine + Orthophosphate <=> Adenine + 2-Deoxy-D-ribose 1-phosphate (R02557, EC 2.4.2.1). Catalysed by purine-nucleoside phosphorylase: Plut_0477.
Cob(I)yrinate a,c diamide <=> Adenosyl cobyrinate a,c diamide. Cob(I)yrinate a,c diamide + ATP <=> Adenosyl cobyrinate a,c diamide + Triphosphate (R05220, EC 2.5.1.17). Catalysed by cob(I)alamin adenosyltransferase: Plut_1137.
Phytyl diphosphate <=> Geranylgeranyl diphosphate. Geranylgeranyl diphosphate + 3 H+ + 3 NADPH <=> Phytyl diphosphate + 3 NADP+ (R02063, EC 1.3.1.83). Catalysed by geranylgeranyl diphosphate/geranylgeranyl-bacteriochlorophyllide a reductase: Plut_0016.
1-(5'-Phosphoribosyl)-5-amino-4-imidazolecarboxamide <=> 5-Amino-4-imidazolecarboxyamide. 1-(5'-Phosphoribosyl)-5-amino-4-imidazolecarboxamide + Diphosphate <=> 5-Amino-4-imidazolecarboxyamide + 5-Phospho-alpha-D-ribose 1-diphosphate (R04378, EC 2.4.2.7). Catalysed by adenine phosphoribosyltransferase: Plut_1727.
Hypoxanthine <=> Adenine. Adenine + H2O <=> Hypoxanthine + Ammonia (R01244, EC 3.5.4.2). Catalysed by adenine deaminase: Plut_1524.
Hypoxanthine <=> Deoxyinosine. Deoxyinosine + Orthophosphate <=> Hypoxanthine + 2-Deoxy-D-ribose 1-phosphate (R02748, EC 2.4.2.1). Catalysed by purine-nucleoside phosphorylase: Plut_0477.
IMP <=> Hypoxanthine. IMP + Diphosphate <=> Hypoxanthine + 5-Phospho-alpha-D-ribose 1-diphosphate (R01132, EC 2.4.2.8). Catalysed by hypoxanthine phosphoribosyltransferase: Plut_1525.
all-trans-Neurosporene <=> Chloroxanthin. all-trans-Neurosporene + H2O <=> Chloroxanthin (R07532, EC 4.2.1.131). Catalysed by carotenoid 1,2-hydratase: Plut_1720.
Spheroidene <=> Hydroxyspheroidene. Spheroidene + H2O <=> Hydroxyspheroidene (R07536, EC 4.2.1.131). Catalysed by carotenoid 1,2-hydratase: Plut_1720.
Spheroidenone <=> Hydroxyspheroidenone. Spheroidenone + H2O <=> Hydroxyspheroidenone (R07539, EC 4.2.1.131). Catalysed by carotenoid 1,2-hydratase: Plut_1720.
Dimethylallyl diphosphate <=> tRNA containing 6-isopentenyladenosine. Dimethylallyl diphosphate + tRNA adenine <=> Diphosphate + tRNA containing 6-isopentenyladenosine (R01122, EC 2.5.1.75). Catalysed by tRNA dimethylallyltransferase: Plut_1180.
D-Fructose <=> D-Fructose 6-phosphate. ATP + D-Fructose <=> ADP + D-Fructose 6-phosphate (R00760, EC 2.7.1.4). Catalysed by fructokinase: Plut_2127.
D-Fructose 1-phosphate <=> Glycerone phosphate. D-Fructose 1-phosphate <=> Glycerone phosphate + D-Glyceraldehyde (R02568, EC 4.1.2.13). Catalysed by fructose-bisphosphate aldolase, class I: Plut_0519; fructose-bisphosphate aldolase, class II: Plut_1021.
D-Fructose <=> D-Fructose 1-phosphate. Protein N(pi)-phospho-L-histidine + D-Fructose <=> Protein histidine + D-Fructose 1-phosphate (R03232, EC 2.7.1.202). Catalysed by fructose PTS system EIIA component: Plut_1787.
beta-D-Glucose <=> beta-D-Glucose 6-phosphate. ATP + beta-D-Glucose <=> ADP + beta-D-Glucose 6-phosphate (R01600, EC 2.7.1.2). Catalysed by glucokinase: Plut_0225.
CTP <=> CMP. CTP + H2O <=> CMP + Diphosphate (R00515, EC 3.6.1.-). Catalysed by nucleoside triphosphate pyrophosphatase: Plut_1179.
CMP <=> Cytidine. CMP + H2O <=> Cytidine + Orthophosphate (R00511, EC 3.1.3.5). Catalysed by 5'/3'-nucleotidase: Plut_0361.
CMP <=> Cytidine. ATP + Cytidine <=> ADP + CMP (R00513, EC 2.7.1.48). Catalysed by uridine kinase: Plut_0052.
CMP <=> Cytidine. UTP + Cytidine <=> UDP + CMP (R00516). Catalysed by uridine kinase: Plut_0052.
CMP <=> Cytidine. GTP + Cytidine <=> GDP + CMP (R00517, EC 2.7.1.48). Catalysed by uridine kinase: Plut_0052.
CMP <=> Cytidine. dATP + Cytidine <=> dADP + CMP (R01548). Catalysed by uridine kinase: Plut_0052.
CMP <=> Cytidine. dGTP + Cytidine <=> dGDP + CMP (R02091). Catalysed by uridine kinase: Plut_0052.
CMP <=> Cytidine. dCTP + Cytidine <=> dCDP + CMP (R02371). Catalysed by uridine kinase: Plut_0052.
CMP <=> Cytidine. dUTP + Cytidine <=> dUDP + CMP (R02372). Catalysed by uridine kinase: Plut_0052.
CDP <=> CMP. ATP + CMP <=> ADP + CDP (R00512, EC 2.7.4.25). Catalysed by CMP/dCMP kinase: Plut_1733.
dUDP <=> dUMP. ATP + dUMP <=> ADP + dUDP (R02098, EC 2.7.4.9). Catalysed by dTMP kinase: Plut_1310.
dUMP <=> dCMP. dCMP + H2O <=> dUMP + Ammonia (R01663, EC 3.5.4.12). Catalysed by dCMP deaminase: Plut_0726.
L-Lysine <=> (3S)-3,6-Diaminohexanoate (R00461, EC 5.4.3.2). Catalysed by lysine 2,3-aminomutase: Plut_1576.
Glutaconyl-1-CoA <=> Crotonoyl-CoA. Glutaconyl-1-CoA <=> Crotonoyl-CoA + CO2 (R03028, EC 1.3.8.6, 7.2.4.5). Catalysed by carboxybiotin decarboxylase: Plut_1266, Plut_1434.
L-Serine <=> L-Cysteine. L-Serine + Hydrogen sulfide <=> L-Cysteine + H2O (R00891, EC 4.2.1.22). Catalysed by cystathionine beta-synthase: Plut_0281.
L-Serine <=> 5,10-Methylenetetrahydromethanopterin. L-Serine + 5,6,7,8-Tetrahydromethanopterin <=> 5,10-Methylenetetrahydromethanopterin + Glycine + H2O (R09099, EC 2.1.2.1). Catalysed by glycine hydroxymethyltransferase: Plut_1590.
N-Acetyl-D-glucosamine <=> N-Acetyl-alpha-D-glucosamine 1-phosphate. N-Acetyl-D-glucosamine + ATP <=> N-Acetyl-alpha-D-glucosamine 1-phosphate + ADP (R08968, EC 2.7.1.162, 2.7.1.-). Catalysed by N-acetylmuramate 1-kinase: Plut_2006.
Chitobiose <=> N-Acetyl-D-glucosamine. Chitobiose + H2O <=> 2 N-Acetyl-D-glucosamine (R00022, EC 3.2.1.52). Catalysed by beta-N-acetylhexosaminidase: Plut_0125, Plut_2055.
Uroporphyrinogen I <=> Coproporphyrinogen I. Uroporphyrinogen I <=> Coproporphyrinogen I + 4 CO2 (R04972, EC 4.1.1.37). Catalysed by uroporphyrinogen decarboxylase: Plut_1992.
Protoporphyrin <=> Magnesium protoporphyrin. ATP + Protoporphyrin + Magnesium cation + H2O <=> ADP + Orthophosphate + Magnesium protoporphyrin + 2 H+ (R03877, EC 6.6.1.1). Catalysed by magnesium chelatase subunit H: Plut_0253, Plut_0255, Plut_0787; magnesium chelatase subunit D: Plut_0786; magnesium chelatase subunit I: Plut_0785.
Magnesium protoporphyrin <=> Magnesium protoporphyrin monomethyl ester. S-Adenosyl-L-methionine + Magnesium protoporphyrin <=> S-Adenosyl-L-homocysteine + Magnesium protoporphyrin monomethyl ester (R04237, EC 2.1.1.11). Catalysed by magnesium-protoporphyrin O-methyltransferase: Plut_0252.
Divinylprotochlorophyllide <=> Protochlorophyllide. Divinylprotochlorophyllide + 2 H+ <=> Protochlorophyllide (R06271). Catalysed by divinyl protochlorophyllide a 8-vinyl-reductase: Plut_0218.
Chlorophyllide <=> Chlorophyll a. Chlorophyllide + Phytyl diphosphate <=> Chlorophyll a + Diphosphate (R06284, EC 2.5.1.62). Catalysed by chlorophyll/bacteriochlorophyll a synthase: Plut_0911, Plut_1605.
Protochlorophyllide <=> Chlorophyllide. Chlorophyllide + Oxidized ferredoxin + 2 ADP + 2 Orthophosphate <=> Protochlorophyllide + Reduced ferredoxin + 2 ATP + 2 H2O (R06282, EC 1.3.7.7). Catalysed by light-independent protochlorophyllide reductase subunit L: Plut_0217; light-independent protochlorophyllide reductase subunit N: Plut_0215; light-independent protochlorophyllide reductase subunit B: Plut_0216.
Divinylprotochlorophyllide <=> Protochlorophyllide. Divinylprotochlorophyllide + NADPH + H+ <=> Protochlorophyllide + NADP+ (R06896, EC 1.3.1.75). Catalysed by divinyl chlorophyllide a 8-vinyl-reductase: Plut_0471.
Hydroxyproline <=> L-1-Pyrroline-3-hydroxy-5-carboxylate. Hydroxyproline + NAD+ <=> L-1-Pyrroline-3-hydroxy-5-carboxylate + NADH + H+ (R03291, EC 1.5.1.2). Catalysed by pyrroline-5-carboxylate reductase: Plut_0150.
Hydroxyproline <=> L-1-Pyrroline-3-hydroxy-5-carboxylate. Hydroxyproline + NADP+ <=> L-1-Pyrroline-3-hydroxy-5-carboxylate + NADPH + H+ (R03293, EC 1.5.1.2). Catalysed by pyrroline-5-carboxylate reductase: Plut_0150.
UMP <=> UTP. UTP + H2O <=> UMP + Diphosphate (R00662, EC 3.6.1.-). Catalysed by nucleoside triphosphate pyrophosphatase: Plut_1179.
UMP <=> Uridine. UMP + H2O <=> Uridine + Orthophosphate (R00963, EC 3.1.3.5). Catalysed by 5'/3'-nucleotidase: Plut_0361.
UMP <=> Uridine. UTP + Uridine <=> UDP + UMP (R00967). Catalysed by uridine kinase: Plut_0052.
UMP <=> Uridine. GTP + Uridine <=> GDP + UMP (R00968, EC 2.7.1.48). Catalysed by uridine kinase: Plut_0052.
UMP <=> Uridine. ITP + Uridine <=> IDP + UMP (R00970). Catalysed by uridine kinase: Plut_0052.
UMP <=> Uridine. dGTP + Uridine <=> dGDP + UMP (R01880). Catalysed by uridine kinase: Plut_0052.
UMP <=> Uridine. dTTP + Uridine <=> dTDP + UMP (R02097). Catalysed by uridine kinase: Plut_0052.
UMP <=> Uridine. dCTP + Uridine <=> dCDP + UMP (R02327). Catalysed by uridine kinase: Plut_0052.
UMP <=> Uridine. dUTP + Uridine <=> dUDP + UMP (R02332). Catalysed by uridine kinase: Plut_0052.
Thiamin diphosphate <=> Thiamin monophosphate. Thiamin diphosphate + H2O <=> Thiamin monophosphate + Orthophosphate (R00615, EC 3.6.1.-). Catalysed by ribosome biogenesis GTPase / thiamine phosphate phosphatase: Plut_0351.
Thiamin diphosphate <=> Thiamin triphosphate. Thiamin diphosphate + ADP <=> Thiamin triphosphate + AMP (R11319, EC 2.7.4.3). Catalysed by adenylate kinase: Plut_0949.
Inositol 1-phosphate <=> myo-Inositol. Inositol 1-phosphate + H2O <=> myo-Inositol + Orthophosphate (R01185, EC 3.1.3.25). Catalysed by myo-inositol-1(or 4)-monophosphatase: Plut_1639.
2-Polyprenyl-6-methoxy-1,4-benzoquinone <=> 2-Polyprenyl-3-methyl-6-methoxy-1,4-benzoquinone. 2-Polyprenyl-6-methoxy-1,4-benzoquinone + S-Adenosyl-L-methionine <=> 2-Polyprenyl-3-methyl-6-methoxy-1,4-benzoquinone + S-Adenosyl-L-homocysteine (R08774). Catalysed by demethylmenaquinone methyltransferase / 2-methoxy-6-polyprenyl-1,4-benzoquinol methylase: Plut_1697.
Links Ubiquinol and Ubiquinone. 2 Ubiquinol + Oxygen + 4 H+ <=> 2 Ubiquinone + 2 H2O + 4 H+ (R11325, EC 7.1.1.7). Catalysed by cytochrome bd ubiquinol oxidase subunit I: Plut_0475; cytochrome bd ubiquinol oxidase subunit II: Plut_0474.
meso-2,6-Diaminoheptanedioate <=> UDP-N-acetylmuramoyl-L-alanyl-gamma-D-glutamyl-meso-2,6-diaminopimelate. ATP + UDP-N-acetylmuramoyl-L-alanyl-D-glutamate + meso-2,6-Diaminoheptanedioate <=> ADP + Orthophosphate + UDP-N-acetylmuramoyl-L-alanyl-gamma-D-glutamyl-meso-2,6-diaminopimelate (R02788, EC 6.3.2.13). Catalysed by UDP-N-acetylmuramoyl-L-alanyl-D-glutamate--2,6-diaminopimelate ligase: Plut_2115.
UDP-N-acetylmuramoyl-L-alanyl-gamma-D-glutamyl-meso-2,6-diaminopimelate <=> UDP-N-acetylmuramoyl-L-alanyl-D-glutamyl-6-carboxy-L-lysyl-D-alanyl-D-alanine. ATP + UDP-N-acetylmuramoyl-L-alanyl-gamma-D-glutamyl-meso-2,6-diaminopimelate + D-Alanyl-D-alanine <=> ADP + Orthophosphate + UDP-N-acetylmuramoyl-L-alanyl-D-glutamyl-6-carboxy-L-lysyl-D-alanyl-D-alanine (R04617, EC 6.3.2.10). Catalysed by UDP-N-acetylmuramoyl-tripeptide--D-alanyl-D-alanine ligase: Plut_2114.
UDP-N-acetylmuramoyl-L-alanyl-D-glutamyl-6-carboxy-L-lysyl-D-alanyl-D-alanine <=> Undecaprenyl-diphospho-N-acetylmuramoyl-L-alanyl-D-glutamyl-meso-2,6-diaminopimeloyl-D-alanyl-D-alanine. UDP-N-acetylmuramoyl-L-alanyl-D-glutamyl-6-carboxy-L-lysyl-D-alanyl-D-alanine + di-trans,poly-cis-Undecaprenyl phosphate <=> UMP + Undecaprenyl-diphospho-N-acetylmuramoyl-L-alanyl-D-glutamyl-meso-2,6-diaminopimeloyl-D-alanyl-D-alanine (R05630, EC 2.7.8.13). Catalysed by phospho-N-acetylmuramoyl-pentapeptide-transferase: Plut_2113.

Name of this pathway: Metabolic pathways - Pelodictyon luteolum
KEGG pathway plt01100
